KBase model GCF_000014585.1: Streptomycin biosynthesis
Organism: Synechococcus sp. CC9311
6 reactions and 2 genes.
The model file names no subsystems; reactions are grouped by the subsystem or pathway that their identifiers have in BiGG, VMH, KEGG or MetaCyc, so a group may be only a fragment of its pathway.

1. 1D-myo-Inositol 3-phosphate phosphohydrolase, EC 3.1.3.25
   H2O + Inositol 3-phosphate → Phosphate + L-Inositol  (cytosol)
   Genes: SYNC_RS06485
   KEGG R01187

2. ATP:D-glucose 6-phosphotransferase, EC 2.7.1.1, 2.7.1.2
   ATP + D-Glucose ⇌ ADP + H+ + D-glucose-6-phosphate  (cytosol)
   Genes: SYNC_RS08590
   KEGG R00299

3. dTTP:alpha-D-glucose-1-phosphate thymidylyltransferase, EC 2.7.7.24
   Glucose-1-phosphate + TTP → PPi + dTDPglucose  (cytosol)
   KEGG R02328

4. dTDPglucose 4,6-hydro-lyase, EC 4.2.1.46
   dTDPglucose → H2O + dTDP-4-oxo-6-deoxy-D-glucose  (cytosol)
   KEGG R06513

5. dTDP-4-dehydro-6-deoxy-D-glucose 3,5-epimerase, EC 5.1.3.13
   dTDP-4-oxo-6-deoxy-D-glucose → dTDP-4-oxo-L-rhamnose  (cytosol)
   KEGG R06514

6. dTDP-6-deoxy-L-mannose:NADP+ 4-oxidoreductase, EC 1.1.1.133
   NADPH + H+ + dTDP-4-oxo-L-rhamnose → NADP + dTDP-rhamnose  (cytosol)
   KEGG R02777

Genes: SYNC_RS06485, SYNC_RS08590